2807624.3 (emmamglass/PATHGENN): Glyoxylate and dicarboxylate metabolism
Organism: Staphylococcus sp. SM9054
6 reactions and 18 genes.
The model file names no subsystems; reactions are grouped by the subsystem or pathway that their identifiers have in BiGG, VMH, KEGG or MetaCyc, so a group may be only a fragment of its pathway.
The model names genes by KEGG entries, such as saud:CH52_07425. These are probably homologs, not this organism's own genes.

1. Nad+ Oxidoreductase (rxn33328_c), EC 1.17.1.9, 1.2.1.2
   NAD + Formate → NADH + CO2  (cytosol)
   Genes: saud:CH52_07425 or sac:SACOL0162

2. Aminomethyltransferase (rxn19763_c), EC 1.4.4.2, 1.8.1.4, 2.1.2.10
   NAD + Glycine + Tetrahydrofolate ⇌ NADH + CO2 + NH3 + 5-10-Methylenetetrahydrofolate  (cytosol)
   Genes: sau:SA0946 or sau:SA1366 or sau:SA1349 or snl:BJD96_01255 or sau:SA1367 or sau:SA1365 or grc:GI584_10235 or sam:MW0786

3. CAT (rxn31381_c), EC 1.11.1.21, 1.11.1.6
   2 H2O2 → 2 H2O + O2  (cytosol)
   Genes: sau:SA1170 or rsa:RSal33209_0845

4. Phosphoglycolate Phosphatase, Glyoxysomal (rxn35247_c), EC 3.1.3.18
   2-Phosphoglycolate + H2O → Phosphate + Glycolate  (cytosol)
   Genes: sam:MW0510 or sax:USA300HOU_0566 or sphn:BV902_03005

5. Glyoxylate Reductase (Nadp+) (rxn32871_c), EC 1.1.1.26, 1.1.1.79
   Glycolate + NADP ⇌ Glyoxalate + NADPH + H+  (cytosol)
   Genes: bpf:BpOF4_16080

6. Glycolate dehydrogenase (NAD) (rxn34300_c), EC 1.1.1.26, 1.1.1.29, 1.1.99.14
   NAD + Glycolate ⇌ NADH + Glyoxalate + H+  (cytosol)
   Genes: sav:SAV0930 or sam:MW2224